One subsystem of iFS670 (fjsaitua/RY-dFBA), a genome-scale metabolic model of Komagataella phaffii GS115: 9 reactions and 8 genes.

reaction | equation | compartment | EC | gene rule | PMID
L-alanine transaminase | 2-Oxoglutarate + L-Alanine <-> L-Glutamate + Pyruvate | cytoplasm | 2.6.1.2 | PAS_chr3_0482 | -
aspartate transaminase | 2-Oxoglutarate + L-Aspartate <-> L-Glutamate + Oxaloacetate | cytoplasm | 2.6.1.1 | PAS_chr4_0974 | -
L-alanine transaminase, mitochondrial | 2-Oxoglutarate + L-Alanine <-> L-Glutamate + Pyruvate | mitochondrion | 2.6.1.2 | PAS_chr3_0482 | -
aspartate transaminase | 2-Oxoglutarate + L-Aspartate <-> L-Glutamate + Oxaloacetate | mitochondrion | 2.6.1.1 | PAS_chr1-1_0200 | -
asparagine synthase glutamine-hydrolysing | H2O + ATP + L-Glutamine + L-Aspartate -> H+ + AMP + Diphosphate + L-Glutamate + L-Asparagine | cytoplasm | 6.3.5.4 | PAS_chr3_0675 or PAS_chr3_0199 | -
aspartate kinase, irreversible | ATP + L-Aspartate -> ADP + 4-Phospho-L-aspartate | cytoplasm | - | PAS_chr4_0150 | -
aspartate-semialdehyde dehydrogenase, irreversible | H+ + NADPH + 4-Phospho-L-aspartate -> Phosphate + NADP+ + L-Aspartate 4-semialdehyde | cytoplasm | - | PAS_chr3_0471 | -
aspartate transaminase, peroxisomal | 2-Oxoglutarate + L-Aspartate <-> L-Glutamate + Oxaloacetate | peroxisome | 2.6.1.1 | PAS_chr4_0974 | -
homocysteine S-methyltransferase | S-Adenosyl-L-methionine + L-Homocysteine -> H+ + S-Adenosyl-L-homocysteine + L-Methionine | cytoplasm | 2.1.1, 2.1.1.10 | PAS_chr4_0664 | -

Genes: PAS_chr3_0482, PAS_chr3_0471, PAS_chr3_0675, PAS_chr3_0199, PAS_chr4_0150, PAS_chr4_0974, PAS_chr1-1_0200, PAS_chr4_0664

Subsystem: Alanine and Aspartate Metabolism